One subsystem of AGORA2 Bifidobacterium pseudocatenulatum DSM 20438, a genome-scale metabolic model of Bifidobacterium pseudocatenulatum DSM 20438, version 2.01: 15 reactions and 16 genes.

1. L-2-amino-3-oxobutanoate decarboxylation (spontaneous), EC 1.1.1.381
   L-2-amino-3-oxobutanoic acid + proton → ammonioacetone + Carbon dioxide  (cytosol)

2. aspartate kinase, irreversible
   L-aspartate + ATP → 4-Phospho-L-aspartate + ADP  (cytosol)
   Genes: 547043.6.peg.484 or 547043.6.peg.485

3. aspartate-semialdehyde dehydrogenase, EC 1.2.1.11
   L-Aspartate 4-semialdehyde + Nicotinamide adenine dinucleotide phosphate + hydrogenphosphate ⇌ 4-Phospho-L-aspartate + proton + Nicotinamide adenine dinucleotide phosphate - reduced  (cytosol)
   Genes: 547043.6.peg.483

4. glycine cleavage complex, EC 2.1.2.10
   S-Aminomethyldihydrolipoylprotein + 5,6,7,8-Tetrahydrofolate → Dihydrolipolprotein + 5,10-Methylenetetrahydrofolate + Ammonium  (cytosol)
   Genes: 547043.6.peg.914

5. glycine-cleavage complex, EC 1.8.1.4
   Dihydrolipolprotein + Nicotinamide adenine dinucleotide → proton + Lipoylprotein + Nicotinamide adenine dinucleotide - reduced  (cytosol)
   Genes: 547043.6.peg.914 or 547043.6.peg.914

6. Glycine Hydroxymethyltransferase, Reversible, EC 2.1.2.1
   L-serine + 5,6,7,8-Tetrahydrofolate ⇌ Glycine + Water + 5,10-Methylenetetrahydrofolate  (cytosol)
   Genes: 547043.6.peg.1295

7. homoserine dehydrogenase (NADH), EC 1.1.1.3
   L-homoserine + Nicotinamide adenine dinucleotide ⇌ L-Aspartate 4-semialdehyde + proton + Nicotinamide adenine dinucleotide - reduced  (cytosol)
   Genes: 547043.6.peg.1676

8. homoserine dehydrogenase (NADPH), EC 1.1.1.3
   L-homoserine + Nicotinamide adenine dinucleotide phosphate ⇌ L-Aspartate 4-semialdehyde + proton + Nicotinamide adenine dinucleotide phosphate - reduced  (cytosol)
   Genes: 547043.6.peg.1676

9. homoserine kinase, EC 2.7.1.39
   ATP + L-homoserine → ADP + proton + O-phosphonato-L-homoserine(2-)  (cytosol)
   Genes: 547043.6.peg.1677 or 547043.6.peg.238

10. Threonine Synthase, EC 4.2.3.1
   Water + O-phosphonato-L-homoserine(2-) → hydrogenphosphate + L-threonine  (cytosol)
   Genes: 547043.6.peg.1296

11. Threonine aldolase
   L-threonine → Acetaldehyde + Glycine  (cytosol)
   Genes: 547043.6.peg.41

12. L-Threonine Deaminase, EC 4.3.1.19
   L-threonine → 2-Oxobutanoate + Ammonium  (cytosol)
   Genes: 547043.6.peg.1865

13. 3-Phospho-D-glycerateNAD+ 2-oxidoreductase, EC 1.1.1.95
   3-Phospho-D-glycerate + Nicotinamide adenine dinucleotide ⇌ 3-phosphonatooxypyruvate(3-) + proton + Nicotinamide adenine dinucleotide - reduced  (cytosol)
   Genes: 547043.6.peg.1371 or 547043.6.peg.306 or 547043.6.peg.645

14. Phosphoserine Transaminase, EC 2.6.1.52
   3-phosphonatooxypyruvate(3-) + L-glutamate → 2-Oxoglutarate + O-Phospho-L-serine  (cytosol)
   Genes: 547043.6.peg.217

15. Phosphoserine Phosphatase (L-Serine), EC 3.1.3.3
   Water + O-Phospho-L-serine → hydrogenphosphate + L-serine  (cytosol)
   Genes: 547043.6.peg.22

Genes: 547043.6.peg.483, 547043.6.peg.484, 547043.6.peg.485, 547043.6.peg.914, 547043.6.peg.1295, 547043.6.peg.1676, 547043.6.peg.1677, 547043.6.peg.238, 547043.6.peg.1371, 547043.6.peg.306, 547043.6.peg.645, 547043.6.peg.217, 547043.6.peg.22, 547043.6.peg.41, 547043.6.peg.1865, 547043.6.peg.1296

Subsystem: Glycine, serine, alanine, and threonine metabolism